One subsystem of AGORA2 Klebsiella pneumoniae subsp pneumoniae KPNIH17, a genome-scale metabolic model of Klebsiella pneumoniae subsp pneumoniae KPNIH17, version 2.01: 3 reactions and 4 genes.
Reactions are grouped by the subsystem they have in other AGORA2 strains.

- ATP + Dimethylallyl diphosphate + H+ <=> Isopentenyladenosine-5-triphosphate + Diphosphate in the cytoplasm. 2-Isopentenyl-diphosphate:ATP delta2-isopentenyltransferase, encoded by WP_002918371.1 or KPNIH17_RS23230.
- O-Acetyl-L-serine + trans-Zeatin <=> Acetate + H+ + Lupinate in the cytoplasm. O-Acetyl-L-serine acetate-lyase (adding N6-substituted adenine), encoded by WP_002895086.1 or WP_002909064.1.
- ADP + Dimethylallyl diphosphate + H+ <=> Isopnetenyladenosine-5-diphosphate + Diphosphate in the cytoplasm. 2-Isopentenyl-diphosphate:ADP delta2-isopentenyltransferase, encoded by WP_002918371.1 or KPNIH17_RS23230.

Genes: WP_002918371.1, KPNIH17_RS23230, WP_002895086.1, WP_002909064.1

Subsystem: Zeatin biosynthesis